# Cardiolipin Biosynthesis CL(13:0/14:0/i-17:0/24:0) (SMP0225801)

Organism: Homo sapiens
Category: Metabolite Pathway / Metabolic

## Summary
Cardiolipin (CL) is an important component of the inner mitochondrial membrane where it constitutes about 20% of the total lipid composition. It is essential for the optimal function of numerous enzymes that are involved in mitochondrial energy metabolism (Wikipedia). Cardiolipin biosynthesis occurs mainly in the mitochondria, but there also exists an alternative synthesis route for CDP-diacylglycerol that takes place in the endoplasmic reticulum. This second route may supplement this pathway. All membrane-localized enzymes are coloured dark green in the image. First, dihydroxyacetone phosphate (or glycerone phosphate) from glycolysis is used by the cytosolic enzyme glycerol-3-phosphate dehydrogenase [NAD(+)] to synthesize sn-glycerol 3-phosphate. Second, the mitochondrial outer membrane enzyme glycerol-3-phosphate acyltransferase esterifies an acyl-group to the sn-1 position of sn-glycerol 3-phosphate to form 1-acyl-sn-glycerol 3-phosphate (lysophosphatidic acid or LPA). Third, the enzyme 1-acyl-sn-glycerol-3-phosphate acyltransferase converts LPA into phosphatidic acid (PA or 1,2-diacyl-sn-glycerol 3-phosphate) by esterifying an acyl-group to the sn-2 position of the glycerol backbone. PA is then transferred to the inner mitochondrial membrane to continue cardiolipin synthesis. Fourth, magnesium-dependent phosphatidate cytidylyltransferase catalyzes the conversion of PA into CDP-diacylglycerol. Fifth, CDP-diacylglycerol--glycerol-3-phosphate 3-phosphatidyltransferase synthesizes phosphatidylglycerophosphate (PGP). Sixth, phosphatidylglycerophosphatase and protein-tyrosine phosphatase dephosphorylates PGP to form phosphatidylglycerol (PG). Last, cardiolipin synthase catalyzes the synthesis of cardiolipin by transferring a phosphatidyl group from a second CDP-diacylglycerol to PG. It requires a divalent metal cation cofactor.

## References
PMID 16678169, PMID 21173190, PMID 22409430, PMID 16460752, PMID 24549054, PMID 7772607, PMID 14702039, PMID 17974005